A KEGG organism pathway
Organism: Brucella abortus 63 75 (Prokaryotes > Bacteria > Alphaproteobacteria > Brucella)
Projected from a reference pathway through KEGG orthologs, so not all of it need apply to this organism.

## Reaction sequence 1
1) L-Leucine <=> 4-Methyl-2-oxopentanoate. L-Leucine + 2-Oxoglutarate <=> 4-Methyl-2-oxopentanoate + L-Glutamate (R01090, EC 2.6.1.42). Catalysed by branched-chain amino acid aminotransferase: DK49_2692.
2) 4-Methyl-2-oxopentanoate + Enzyme N6-(lipoyl)lysine => [Dihydrolipoyllysine-residue (2-methylpropanoyl)transferase] S-(3-methylbutanoyl)dihydrolipoyllysine. 4-Methyl-2-oxopentanoate + Thiamin diphosphate <=> 3-Methyl-1-hydroxybutyl-ThPP + CO2 (R07601, EC 1.2.4.4). Catalysed by 2-oxoisovalerate dehydrogenase E1 component subunit alpha: bkdA1 (DK49_2556); 2-oxoisovalerate dehydrogenase E1 component subunit beta: bkdA2 (DK49_2557); 2-oxoisovalerate dehydrogenase E1 component: DK49_2144, DK49_3083. Then: 3-Methyl-1-hydroxybutyl-ThPP + Enzyme N6-(lipoyl)lysine <=> [Dihydrolipoyllysine-residue (2-methylpropanoyl)transferase] S-(3-methylbutanoyl)dihydrolipoyllysine + Thiamin diphosphate (R07602, EC 1.2.4.4). Catalysed by 2-oxoisovalerate dehydrogenase E1 component subunit alpha: bkdA1; 2-oxoisovalerate dehydrogenase E1 component subunit beta: bkdA2; 2-oxoisovalerate dehydrogenase E1 component: DK49_2144, DK49_3083.
3) [Dihydrolipoyllysine-residue (2-methylpropanoyl)transferase] S-(3-methylbutanoyl)dihydrolipoyllysine => 3-Methylbutanoyl-CoA + Enzyme N6-(dihydrolipoyl)lysine. 3-Methylbutanoyl-CoA + Enzyme N6-(dihydrolipoyl)lysine <=> CoA + [Dihydrolipoyllysine-residue (2-methylpropanoyl)transferase] S-(3-methylbutanoyl)dihydrolipoyllysine (R04097, EC 2.3.1.168). Catalysed by 2-oxoisovalerate dehydrogenase E2 component (dihydrolipoyl transacylase): bkdB (DK49_2558).
4) Enzyme N6-(dihydrolipoyl)lysine => Enzyme N6-(lipoyl)lysine. Enzyme N6-(dihydrolipoyl)lysine + NAD+ <=> Enzyme N6-(lipoyl)lysine + NADH + H+ (R07618, EC 1.8.1.4). Catalysed by dihydrolipoyl dehydrogenase: lpdA (DK49_1619), lpdA (DK49_2560), lpdA (DK49_889).
5) From the product of step 3: 3-Methylbutanoyl-CoA => 3-Methylcrotonyl-CoA. 3-Methylbutanoyl-CoA + FAD <=> 3-Methylcrotonyl-CoA + FADH2 (R04095, EC 1.3.8.4, 1.3.8.7). Catalysed by acyl-CoA dehydrogenase: DK49_2812; isovaleryl-CoA dehydrogenase: DK49_1889.
6) 3-Methylcrotonyl-CoA => 3-Methylglutaconyl-CoA. ATP + 3-Methylcrotonyl-CoA + HCO3- <=> ADP + Orthophosphate + 3-Methylglutaconyl-CoA (R04138, EC 6.4.1.4). Catalysed by 3-methylcrotonyl-CoA carboxylase alpha subunit: DK49_1887; 3-methylcrotonyl-CoA carboxylase beta subunit: DK49_1888.
7) 3-Methylglutaconyl-CoA <=> (S)-3-Hydroxy-3-methylglutaryl-CoA. (S)-3-Hydroxy-3-methylglutaryl-CoA <=> 3-Methylglutaconyl-CoA + H2O (R02085, EC 4.2.1.18). Catalysed by methylglutaconyl-CoA hydratase: DK49_1885.
8) (S)-3-Hydroxy-3-methylglutaryl-CoA => Acetoacetate. (S)-3-Hydroxy-3-methylglutaryl-CoA <=> Acetyl-CoA + Acetoacetate (R01360, EC 4.1.3.4). Catalysed by hydroxymethylglutaryl-CoA lyase: DK49_1886.

## Reaction sequence 2
1) Propanoyl-CoA => (S)-Methylmalonyl-CoA. ATP + Propanoyl-CoA + HCO3- <=> ADP + Orthophosphate + (S)-Methylmalonyl-CoA (R01859, EC 6.4.1.3). Catalysed by propionyl-CoA carboxylase alpha subunit: pccA (DK49_946); propionyl-CoA carboxylase beta subunit: pccB (DK49_945).
2) (S)-Methylmalonyl-CoA <=> (R)-Methylmalonyl-CoA. (R)-Methylmalonyl-CoA <=> (S)-Methylmalonyl-CoA (R02765, EC 5.1.99.1). Catalysed by methylmalonyl-CoA/ethylmalonyl-CoA epimerase: mce (DK49_593).
3) (R)-Methylmalonyl-CoA <=> Succinyl-CoA (R00833, EC 5.4.99.2). Catalysed by methylmalonyl-CoA mutase: DK49_948.

## Further reactions
3-Methyl-2-oxobutanoic acid + Thiamin diphosphate => 2-Methyl-1-hydroxypropyl-ThPP. 3-Methyl-2-oxobutanoic acid + Thiamin diphosphate <=> 2-Methyl-1-hydroxypropyl-ThPP + CO2 (R07599, EC 1.2.4.4). Catalysed by 2-oxoisovalerate dehydrogenase E1 component subunit alpha: bkdA1; 2-oxoisovalerate dehydrogenase E1 component subunit beta: bkdA2; 2-oxoisovalerate dehydrogenase E1 component: DK49_2144, DK49_3083.
2-Methyl-1-hydroxypropyl-ThPP + Enzyme N6-(lipoyl)lysine <=> [Dihydrolipoyllysine-residue (2-methylpropanoyl)transferase] S-(2-methylpropanoyl)dihydrolipoyllysine + Thiamin diphosphate (R07600, EC 1.2.4.4). Catalysed by 2-oxoisovalerate dehydrogenase E1 component subunit alpha: bkdA1; 2-oxoisovalerate dehydrogenase E1 component subunit beta: bkdA2; 2-oxoisovalerate dehydrogenase E1 component: DK49_2144, DK49_3083.
(S)-3-Methyl-2-oxopentanoic acid + Thiamin diphosphate => 2-Methyl-1-hydroxybutyl-ThPP. (S)-3-Methyl-2-oxopentanoic acid + Thiamin diphosphate <=> 2-Methyl-1-hydroxybutyl-ThPP + CO2 (R07603, EC 1.2.4.4). Catalysed by 2-oxoisovalerate dehydrogenase E1 component subunit alpha: bkdA1; 2-oxoisovalerate dehydrogenase E1 component subunit beta: bkdA2; 2-oxoisovalerate dehydrogenase E1 component: DK49_2144, DK49_3083.
Enzyme N6-(lipoyl)lysine + 2-Methyl-1-hydroxybutyl-ThPP => [Dihydrolipoyllysine-residue (2-methylpropanoyl)transferase] S-(2-methylbutanoyl)dihydrolipoyllysine + Thiamin diphosphate. 2-Methyl-1-hydroxybutyl-ThPP + Enzyme N6-(lipoyl)lysine <=> [Dihydrolipoyllysine-residue (2-methylpropanoyl)transferase] S-(2-methylbutanoyl)dihydrolipoyllysine + Thiamin diphosphate (R07604, EC 1.2.4.4). Catalysed by 2-oxoisovalerate dehydrogenase E1 component subunit alpha: bkdA1; 2-oxoisovalerate dehydrogenase E1 component subunit beta: bkdA2; 2-oxoisovalerate dehydrogenase E1 component: DK49_2144, DK49_3083.
[Dihydrolipoyllysine-residue (2-methylpropanoyl)transferase] S-(2-methylbutanoyl)dihydrolipoyllysine => (S)-2-Methylbutanoyl-CoA + Enzyme N6-(dihydrolipoyl)lysine. (S)-2-Methylbutanoyl-CoA + Enzyme N6-(dihydrolipoyl)lysine <=> CoA + [Dihydrolipoyllysine-residue (2-methylpropanoyl)transferase] S-(2-methylbutanoyl)dihydrolipoyllysine (R03174, EC 2.3.1.168). Catalysed by 2-oxoisovalerate dehydrogenase E2 component (dihydrolipoyl transacylase): bkdB.
(S)-2-Methylbutanoyl-CoA => 2-Methylbut-2-enoyl-CoA. (S)-2-Methylbutanoyl-CoA + Acceptor <=> 2-Methylbut-2-enoyl-CoA + Reduced acceptor (R03172, EC 1.3.8.1, 1.3.8.7). Catalysed by butyryl-CoA dehydrogenase: DK49_2487; acyl-CoA dehydrogenase: DK49_2812.
2-Methylbut-2-enoyl-CoA => (2S,3S)-3-Hydroxy-2-methylbutanoyl-CoA. (2S,3S)-3-Hydroxy-2-methylbutanoyl-CoA <=> 2-Methylbut-2-enoyl-CoA + H2O (R04204, EC 4.2.1.17). Catalysed by enoyl-CoA hydratase: DK49_1871, DK49_3086; 3-hydroxyacyl-CoA dehydrogenase / enoyl-CoA hydratase / 3-hydroxybutyryl-CoA epimerase: DK49_2808.
(2S,3S)-3-Hydroxy-2-methylbutanoyl-CoA <=> 2-Methylacetoacetyl-CoA. (2S,3S)-3-Hydroxy-2-methylbutanoyl-CoA + NAD+ <=> 2-Methylacetoacetyl-CoA + NADH + H+ (R04203, EC 1.1.1.35). Catalysed by 3-hydroxyacyl-CoA dehydrogenase / enoyl-CoA hydratase / 3-hydroxybutyryl-CoA epimerase: DK49_2808.
Acetyl-CoA <=> Acetoacetyl-CoA. 2 Acetyl-CoA <=> CoA + Acetoacetyl-CoA (R00238, EC 2.3.1.9). Catalysed by acetyl-CoA C-acetyltransferase: phbA (DK49_1483), DK49_2489, DK49_2809.
[Dihydrolipoyllysine-residue (2-methylpropanoyl)transferase] S-(2-methylpropanoyl)dihydrolipoyllysine => 2-Methylpropanoyl-CoA + Enzyme N6-(dihydrolipoyl)lysine. 2-Methylpropanoyl-CoA + Enzyme N6-(dihydrolipoyl)lysine <=> CoA + [Dihydrolipoyllysine-residue (2-methylpropanoyl)transferase] S-(2-methylpropanoyl)dihydrolipoyllysine (R02662, EC 2.3.1.168). Catalysed by 2-oxoisovalerate dehydrogenase E2 component (dihydrolipoyl transacylase): bkdB.
2-Methylpropanoyl-CoA => 2-Methylprop-2-enoyl-CoA. 2-Methylpropanoyl-CoA + Acceptor <=> 2-Methylprop-2-enoyl-CoA + Reduced acceptor (R02661, EC 1.3.8.1, 1.3.8.7). Catalysed by butyryl-CoA dehydrogenase: DK49_2487; acyl-CoA dehydrogenase: DK49_2812.
2-Methylprop-2-enoyl-CoA => (S)-3-Hydroxyisobutyryl-CoA. 2-Methylprop-2-enoyl-CoA + H2O <=> (S)-3-Hydroxyisobutyryl-CoA (R04224, EC 4.2.1.17). Catalysed by enoyl-CoA hydratase: DK49_1871, DK49_3086; 3-hydroxyacyl-CoA dehydrogenase / enoyl-CoA hydratase / 3-hydroxybutyryl-CoA epimerase: DK49_2808.
(S)-3-Hydroxyisobutyrate <=> (S)-Methylmalonate semialdehyde. (S)-3-Hydroxyisobutyrate + NAD+ <=> (S)-Methylmalonate semialdehyde + NADH + H+ (R05066, EC 1.1.1.31). Catalysed by 3-hydroxyisobutyrate dehydrogenase: mmsB (DK49_1065), DK49_713.
(S)-Methylmalonate semialdehyde => Methylmalonate. (S)-Methylmalonate semialdehyde + NAD+ + H2O <=> Methylmalonate + NADH + H+ (R03869, EC 1.2.1.3). Catalysed by aldehyde dehydrogenase (NAD+): DK49_2065, aldA (DK49_2696), DK49_3017.
3-Methylcrotonyl-CoA <=> 3-Hydroxyisovaleryl-CoA. 3-Hydroxyisovaleryl-CoA <=> 3-Methylcrotonyl-CoA + H2O (R04137, EC 4.2.1.17). Catalysed by enoyl-CoA hydratase: DK49_1871, DK49_3086; 3-hydroxyacyl-CoA dehydrogenase / enoyl-CoA hydratase / 3-hydroxybutyryl-CoA epimerase: DK49_2808.
Acetoacetate => Acetoacetyl-CoA. ATP + Acetoacetate + CoA <=> AMP + Diphosphate + Acetoacetyl-CoA (R01357, EC 6.2.1.16). Catalysed by acetoacetyl-CoA synthetase: DK49_1890.
L-Valine <=> 3-Methyl-2-oxobutanoic acid. L-Valine + 2-Oxoglutarate <=> 3-Methyl-2-oxobutanoic acid + L-Glutamate (R01214, EC 2.6.1.42). Catalysed by branched-chain amino acid aminotransferase: DK49_2692.
2-Methyl-3-oxopropanoate => Propanoyl-CoA. 2-Methyl-3-oxopropanoate + CoA + NAD+ <=> Propanoyl-CoA + CO2 + NADH + H+ (R00922, EC 1.2.1.27). Catalysed by malonate-semialdehyde dehydrogenase (acetylating) / methylmalonate-semialdehyde dehydrogenase: mmsA (DK49_1535).
L-Isoleucine <=> (S)-3-Methyl-2-oxopentanoic acid. L-Isoleucine + 2-Oxoglutarate <=> (S)-3-Methyl-2-oxopentanoic acid + L-Glutamate (R02199, EC 2.6.1.42). Catalysed by branched-chain amino acid aminotransferase: DK49_2692.
L-3-Aminoisobutanoate <=> (S)-Methylmalonate semialdehyde. L-Alanine + (S)-Methylmalonate semialdehyde <=> Pyruvate + L-3-Aminoisobutanoate (R04187, EC 2.6.1.18). Catalysed by beta-alanine--pyruvate transaminase: DK49_2930.

Name of this pathway: Valine, leucine and isoleucine degradation - Brucella abortus 63 75
KEGG pathway babt00280
Class: Metabolism > Amino acid metabolism

## Modules complete in this genome
Leucine degradation, leucine => acetoacetate + acetyl-CoA (M00036)
Propanoyl-CoA metabolism, propanoyl-CoA => succinyl-CoA (M00741)
